ATLASmodel_new (apachecolab/GEM-Generation-Pipeline): Reactions with no subsystem (part 93 of 453)
Organism: an organism or community that the file does not name
133845 reactions.

20108. R25990
   5-Methyl-5,6,7,8-tetrahydromethanopterin|5-Methyltetrahydromethanopterin|5-Methyl-H4MPT| + 7-Deoxyloganate <=> 5,6,7,8-Tetrahydromethanopterin|H4MPT|Tetrahydromethanopterin| + Deoxyloganin

20109. R25991
   5-Methyl-5,6,7,8-tetrahydromethanopterin|5-Methyltetrahydromethanopterin|5-Methyl-H4MPT| + 16-Methoxy-2,3-dihydro-3-hydroxytabersonine <=> 5,6,7,8-Tetrahydromethanopterin|H4MPT|Tetrahydromethanopterin| + Desacetoxyvindoline

20110. R25992
   5-Methyl-5,6,7,8-tetrahydromethanopterin|5-Methyltetrahydromethanopterin|5-Methyl-H4MPT| + Juvenile hormone II acid <=> 5,6,7,8-Tetrahydromethanopterin|H4MPT|Tetrahydromethanopterin| + Juvenile hormone II

20111. R25993
   5-Methyl-5,6,7,8-tetrahydromethanopterin|5-Methyltetrahydromethanopterin|5-Methyl-H4MPT| + Haloxyfop <=> 5,6,7,8-Tetrahydromethanopterin|H4MPT|Tetrahydromethanopterin| + Haloxyfop methyl

20112. R25994
   5,6,7,8-Tetrahydromethanopterin|H4MPT|Tetrahydromethanopterin| + Methylimidazole acetaldehyde <=> 5-Methyl-5,6,7,8-tetrahydromethanopterin|5-Methyltetrahydromethanopterin|5-Methyl-H4MPT| + Imidazole-4-acetaldehyde

20113. R25995
   5,6,7,8-Tetrahydromethanopterin|H4MPT|Tetrahydromethanopterin| + Armepavine <=> 5-Methyl-5,6,7,8-tetrahydromethanopterin|5-Methyltetrahydromethanopterin|5-Methyl-H4MPT| + (S)-N-Methylcoclaurine

20114. R25996
   5,6,7,8-Tetrahydromethanopterin|H4MPT|Tetrahydromethanopterin| + Dihydromacarpine <=> 5-Methyl-5,6,7,8-tetrahydromethanopterin|5-Methyltetrahydromethanopterin|5-Methyl-H4MPT| + 12-Hydroxydihydrochelirubine

20115. R25997
   5,6,7,8-Tetrahydromethanopterin|H4MPT|Tetrahydromethanopterin| + N-Methyl-(R,S)-tetrahydrobenzylisoquinoline <=> 5-Methyl-5,6,7,8-tetrahydromethanopterin|5-Methyltetrahydromethanopterin|5-Methyl-H4MPT| + (R,S)-Tetrahydrobenzylisoquinoline

20116. R25998
   5,6,7,8-Tetrahydromethanopterin|H4MPT|Tetrahydromethanopterin| + 3'-Hydroxy-N-methyl-(S)-coclaurine <=> 5-Methyl-5,6,7,8-tetrahydromethanopterin|5-Methyltetrahydromethanopterin|5-Methyl-H4MPT| + 6-O-Methylnorlaudanosoline

20117. R25999
   5,6,7,8-Tetrahydromethanopterin|H4MPT|Tetrahydromethanopterin| + Dihydrochelirubine <=> 5-Methyl-5,6,7,8-tetrahydromethanopterin|5-Methyltetrahydromethanopterin|5-Methyl-H4MPT| + 10-Hydroxydihydrosanguinarine

20118. R26000
   5-Methyl-5,6,7,8-tetrahydromethanopterin|5-Methyltetrahydromethanopterin|5-Methyl-H4MPT| + L-Normetanephrine <=> 5,6,7,8-Tetrahydromethanopterin|H4MPT|Tetrahydromethanopterin| + L-Metanephrine

20119. R26001
   5,6,7,8-Tetrahydromethanopterin|H4MPT|Tetrahydromethanopterin| + p-Methoxycinnamaldehyde <=> 5-Methyl-5,6,7,8-tetrahydromethanopterin|5-Methyltetrahydromethanopterin|5-Methyl-H4MPT| + 4-Hydroxycinnamyl aldehyde

20120. R26002
   5-Methyl-5,6,7,8-tetrahydromethanopterin|5-Methyltetrahydromethanopterin|5-Methyl-H4MPT| + N-Monomethyl-2-aminoethylphosphonate <=> 5,6,7,8-Tetrahydromethanopterin|H4MPT|Tetrahydromethanopterin| + N-Dimethyl-2-aminoethylphosphonate

20121. R26003
   5,6,7,8-Tetrahydromethanopterin|H4MPT|Tetrahydromethanopterin| + Ubiquinone-6 <=> 5-Methyl-5,6,7,8-tetrahydromethanopterin|5-Methyltetrahydromethanopterin|5-Methyl-H4MPT| + 2-Hexaprenyl-3-methyl-5-hydroxy-6-methoxy-1,4-benzoquinone

20122. R26004
   5,6,7,8-Tetrahydromethanopterin|H4MPT|Tetrahydromethanopterin| + Ubiquinone-8 <=> 5-Methyl-5,6,7,8-tetrahydromethanopterin|5-Methyltetrahydromethanopterin|5-Methyl-H4MPT| + 2-Octaprenyl-3-methyl-5-hydroxy-6-methoxy-1,4-benzoquinone

20123. R26005
   5,6,7,8-Tetrahydromethanopterin|H4MPT|Tetrahydromethanopterin| + (S)-N-Methylcoclaurine <=> 5-Methyl-5,6,7,8-tetrahydromethanopterin|5-Methyltetrahydromethanopterin|5-Methyl-H4MPT| + (S)-Coclaurine

20124. R26006
   5-Methyl-5,6,7,8-tetrahydromethanopterin|5-Methyltetrahydromethanopterin|5-Methyl-H4MPT| + Oripavine <=> 5,6,7,8-Tetrahydromethanopterin|H4MPT|Tetrahydromethanopterin| + Thebaine

20125. R26007
   5,6,7,8-Tetrahydromethanopterin|H4MPT|Tetrahydromethanopterin| + N-Methylpelletierine <=> 5-Methyl-5,6,7,8-tetrahydromethanopterin|5-Methyltetrahydromethanopterin|5-Methyl-H4MPT| + Pelletierine

20126. R26008
   5,6,7,8-Tetrahydromethanopterin|H4MPT|Tetrahydromethanopterin| + 4-Vinylguaiacol <=> 5-Methyl-5,6,7,8-tetrahydromethanopterin|5-Methyltetrahydromethanopterin|5-Methyl-H4MPT| + 3,4-Dihydroxystyrene

20127. R26009
   5-Methyl-5,6,7,8-tetrahydromethanopterin|5-Methyltetrahydromethanopterin|5-Methyl-H4MPT| + Obamegine <=> 5,6,7,8-Tetrahydromethanopterin|H4MPT|Tetrahydromethanopterin| + Berbamine

20128. R26010
   5,6,7,8-Tetrahydromethanopterin|H4MPT|Tetrahydromethanopterin| + (S)-Reticuline <=> 5-Methyl-5,6,7,8-tetrahydromethanopterin|5-Methyltetrahydromethanopterin|5-Methyl-H4MPT| + (R)-Norreticuline

20129. R26011
   Nicotine + 5,6,7,8-Tetrahydromethanopterin|H4MPT|Tetrahydromethanopterin| <=> 5-Methyl-5,6,7,8-tetrahydromethanopterin|5-Methyltetrahydromethanopterin|5-Methyl-H4MPT| + Nornicotine

20130. R26012
   5,6,7,8-Tetrahydromethanopterin|H4MPT|Tetrahydromethanopterin| + Methylconiine <=> 5-Methyl-5,6,7,8-tetrahydromethanopterin|5-Methyltetrahydromethanopterin|5-Methyl-H4MPT| + Coniine

20131. R26013
   5-Methyl-5,6,7,8-tetrahydromethanopterin|5-Methyltetrahydromethanopterin|5-Methyl-H4MPT| + Mescaline <=> 5,6,7,8-Tetrahydromethanopterin|H4MPT|Tetrahydromethanopterin| + N-Methylmescaline

20132. R26014
   5-Methyl-5,6,7,8-tetrahydromethanopterin|5-Methyltetrahydromethanopterin|5-Methyl-H4MPT| + Desipramine <=> 5,6,7,8-Tetrahydromethanopterin|H4MPT|Tetrahydromethanopterin| + Imipramine

20133. R26015
   5-Methyl-5,6,7,8-tetrahydromethanopterin|5-Methyltetrahydromethanopterin|5-Methyl-H4MPT| + Hydromorphone <=> 5,6,7,8-Tetrahydromethanopterin|H4MPT|Tetrahydromethanopterin| + Hydrocodone

20134. R26016
   5,6,7,8-Tetrahydromethanopterin|H4MPT|Tetrahydromethanopterin| + 2,4.6-Trichloroanisole <=> 5-Methyl-5,6,7,8-tetrahydromethanopterin|5-Methyltetrahydromethanopterin|5-Methyl-H4MPT| + 2,4,6-Trichlorophenol

20135. R26017
   5-Methyl-5,6,7,8-tetrahydromethanopterin|5-Methyltetrahydromethanopterin|5-Methyl-H4MPT| + Nortriptyline <=> 5,6,7,8-Tetrahydromethanopterin|H4MPT|Tetrahydromethanopterin| + Amitriptyline

20136. R26018
   5,6,7,8-Tetrahydromethanopterin|H4MPT|Tetrahydromethanopterin| + Temazepam <=> 5-Methyl-5,6,7,8-tetrahydromethanopterin|5-Methyltetrahydromethanopterin|5-Methyl-H4MPT| + Oxazepam

20137. R26019
   5,6,7,8-Tetrahydromethanopterin|H4MPT|Tetrahydromethanopterin| + Phendimetrazine <=> 5-Methyl-5,6,7,8-tetrahydromethanopterin|5-Methyltetrahydromethanopterin|5-Methyl-H4MPT| + Phenmetrazine

20138. R26020
   5,6,7,8-Tetrahydromethanopterin|H4MPT|Tetrahydromethanopterin| + Mephobarbital <=> 5-Methyl-5,6,7,8-tetrahydromethanopterin|5-Methyltetrahydromethanopterin|5-Methyl-H4MPT| + Phenobarbital

20139. R26021
   5-Methyl-5,6,7,8-tetrahydromethanopterin|5-Methyltetrahydromethanopterin|5-Methyl-H4MPT| + Phentermine <=> 5,6,7,8-Tetrahydromethanopterin|H4MPT|Tetrahydromethanopterin| + Mephentermine

20140. R26022
   5,6,7,8-Tetrahydromethanopterin|H4MPT|Tetrahydromethanopterin| + Caffeine <=> 5-Methyl-5,6,7,8-tetrahydromethanopterin|5-Methyltetrahydromethanopterin|5-Methyl-H4MPT| + Theobromine

20141. R26023
   5,6,7,8-Tetrahydromethanopterin|H4MPT|Tetrahydromethanopterin| + Diazepam <=> 5-Methyl-5,6,7,8-tetrahydromethanopterin|5-Methyltetrahydromethanopterin|5-Methyl-H4MPT| + Nordazepam

20142. R26024
   5-Methyl-5,6,7,8-tetrahydromethanopterin|5-Methyltetrahydromethanopterin|5-Methyl-H4MPT| + Amphetamine <=> 5,6,7,8-Tetrahydromethanopterin|H4MPT|Tetrahydromethanopterin| + Methamphetamine

20143. R26025
   5,6,7,8-Tetrahydromethanopterin|H4MPT|Tetrahydromethanopterin| + Mestranol <=> 5-Methyl-5,6,7,8-tetrahydromethanopterin|5-Methyltetrahydromethanopterin|5-Methyl-H4MPT| + Ethynyl estradiol

20144. R26027
   5-Methyl-5,6,7,8-tetrahydromethanopterin|5-Methyltetrahydromethanopterin|5-Methyl-H4MPT| + Levorphanol <=> 5,6,7,8-Tetrahydromethanopterin|H4MPT|Tetrahydromethanopterin| + Dextromethorphan

20145. R26028
   5-Methyl-5,6,7,8-tetrahydromethanopterin|5-Methyltetrahydromethanopterin|5-Methyl-H4MPT| + Wyerone acid <=> 5,6,7,8-Tetrahydromethanopterin|H4MPT|Tetrahydromethanopterin| + Wyerone

20146. R26029
   5-Methyl-5,6,7,8-tetrahydromethanopterin|5-Methyltetrahydromethanopterin|5-Methyl-H4MPT| + (-)-Jasmonic acid <=> 5,6,7,8-Tetrahydromethanopterin|H4MPT|Tetrahydromethanopterin| + Methyl jasmonate

20147. R26030
   5,6,7,8-Tetrahydromethanopterin|H4MPT|Tetrahydromethanopterin| + O-Methyllycorenine <=> 5-Methyl-5,6,7,8-tetrahydromethanopterin|5-Methyltetrahydromethanopterin|5-Methyl-H4MPT| + Lycorenine

20148. R26031
   5-Methyl-5,6,7,8-tetrahydromethanopterin|5-Methyltetrahydromethanopterin|5-Methyl-H4MPT| + Chrysanthemin <=> 5,6,7,8-Tetrahydromethanopterin|H4MPT|Tetrahydromethanopterin| + Peonidin 3-O-glucoside

20149. R26032
   5-Methyl-5,6,7,8-tetrahydromethanopterin|5-Methyltetrahydromethanopterin|5-Methyl-H4MPT| + Norbixin <=> 5,6,7,8-Tetrahydromethanopterin|H4MPT|Tetrahydromethanopterin| + Bixin

20150. R26033
   5,6,7,8-Tetrahydromethanopterin|H4MPT|Tetrahydromethanopterin| + 2'-O-Methylisoliquiritigenin <=> 5-Methyl-5,6,7,8-tetrahydromethanopterin|5-Methyltetrahydromethanopterin|5-Methyl-H4MPT| + Isoliquiritigenin

20151. R26034
   5-Methyl-5,6,7,8-tetrahydromethanopterin|5-Methyltetrahydromethanopterin|5-Methyl-H4MPT| + Cammaconine <=> 5,6,7,8-Tetrahydromethanopterin|H4MPT|Tetrahydromethanopterin| + Talatizamine

20152. R26035
   5-Methyl-5,6,7,8-tetrahydromethanopterin|5-Methyltetrahydromethanopterin|5-Methyl-H4MPT| + Delcosine <=> 5,6,7,8-Tetrahydromethanopterin|H4MPT|Tetrahydromethanopterin| + Browniine

20153. R26036
   5,6,7,8-Tetrahydromethanopterin|H4MPT|Tetrahydromethanopterin| + Mulberrofuran A <=> 5-Methyl-5,6,7,8-tetrahydromethanopterin|5-Methyltetrahydromethanopterin|5-Methyl-H4MPT| + Albafuran A

20154. R26037
   5,6,7,8-Tetrahydromethanopterin|H4MPT|Tetrahydromethanopterin| + beta-Cotonefuran <=> 5-Methyl-5,6,7,8-tetrahydromethanopterin|5-Methyltetrahydromethanopterin|5-Methyl-H4MPT| + alpha-Cotonefuran

20155. R26038
   5,6,7,8-Tetrahydromethanopterin|H4MPT|Tetrahydromethanopterin| + Cymarin <=> 5-Methyl-5,6,7,8-tetrahydromethanopterin|5-Methyltetrahydromethanopterin|5-Methyl-H4MPT| + Helveticoside

20156. R26039
   5,6,7,8-Tetrahydromethanopterin|H4MPT|Tetrahydromethanopterin| + Scopolin <=> 5-Methyl-5,6,7,8-tetrahydromethanopterin|5-Methyltetrahydromethanopterin|5-Methyl-H4MPT| + Cichoriin

20157. R26040
   5,6,7,8-Tetrahydromethanopterin|H4MPT|Tetrahydromethanopterin| + Encecalin <=> 5-Methyl-5,6,7,8-tetrahydromethanopterin|5-Methyltetrahydromethanopterin|5-Methyl-H4MPT| + Eupatoriochromene

20158. R26041
   5-Methyl-5,6,7,8-tetrahydromethanopterin|5-Methyltetrahydromethanopterin|5-Methyl-H4MPT| + FMLP <=> 5,6,7,8-Tetrahydromethanopterin|H4MPT|Tetrahydromethanopterin| + Formylmethionyl-leucyl-phenylalanine methyl ester

20159. R26042
   5,6,7,8-Tetrahydromethanopterin|H4MPT|Tetrahydromethanopterin| + Biochanin A-beta-D-glucoside <=> 5-Methyl-5,6,7,8-tetrahydromethanopterin|5-Methyltetrahydromethanopterin|5-Methyl-H4MPT| + Genistein 7-O-beta-D-glucoside

20160. R26043
   5,6,7,8-Tetrahydromethanopterin|H4MPT|Tetrahydromethanopterin| + Calycanthidine <=> 5-Methyl-5,6,7,8-tetrahydromethanopterin|5-Methyltetrahydromethanopterin|5-Methyl-H4MPT| + (-)-Chimonanthine

20161. R26044
   5,6,7,8-Tetrahydromethanopterin|H4MPT|Tetrahydromethanopterin| + Isoscopoletin <=> 5-Methyl-5,6,7,8-tetrahydromethanopterin|5-Methyltetrahydromethanopterin|5-Methyl-H4MPT| + Esculetin

20162. R26045
   5,6,7,8-Tetrahydromethanopterin|H4MPT|Tetrahydromethanopterin| + Isofraxidin <=> 5-Methyl-5,6,7,8-tetrahydromethanopterin|5-Methyltetrahydromethanopterin|5-Methyl-H4MPT| + Fraxetin

20163. R26046
   5,6,7,8-Tetrahydromethanopterin|H4MPT|Tetrahydromethanopterin| + Herniarin <=> 5-Methyl-5,6,7,8-tetrahydromethanopterin|5-Methyltetrahydromethanopterin|5-Methyl-H4MPT| + Umbelliferone

20164. R26047
   5-Methyl-5,6,7,8-tetrahydromethanopterin|5-Methyltetrahydromethanopterin|5-Methyl-H4MPT| + Actinodaphnine <=> 5,6,7,8-Tetrahydromethanopterin|H4MPT|Tetrahydromethanopterin| + (+)-Cassythicine

20165. R26048
   5-Methyl-5,6,7,8-tetrahydromethanopterin|5-Methyltetrahydromethanopterin|5-Methyl-H4MPT| + Berbamine <=> 5,6,7,8-Tetrahydromethanopterin|H4MPT|Tetrahydromethanopterin| + (+)-Tetrandrine

20166. R26049
   5-Methyl-5,6,7,8-tetrahydromethanopterin|5-Methyltetrahydromethanopterin|5-Methyl-H4MPT| + Cularidine <=> 5,6,7,8-Tetrahydromethanopterin|H4MPT|Tetrahydromethanopterin| + Cularine

20167. R26050
   5-Methyl-5,6,7,8-tetrahydromethanopterin|5-Methyltetrahydromethanopterin|5-Methyl-H4MPT| + Cularimine <=> 5,6,7,8-Tetrahydromethanopterin|H4MPT|Tetrahydromethanopterin| + Cularine

20168. R26051
   5,6,7,8-Tetrahydromethanopterin|H4MPT|Tetrahydromethanopterin| + Chelerythrine <=> 5-Methyl-5,6,7,8-tetrahydromethanopterin|5-Methyltetrahydromethanopterin|5-Methyl-H4MPT| + Fagaridine

20169. R26052
   5-Methyl-5,6,7,8-tetrahydromethanopterin|5-Methyltetrahydromethanopterin|5-Methyl-H4MPT| + Glaziovine <=> 5,6,7,8-Tetrahydromethanopterin|H4MPT|Tetrahydromethanopterin| + (+)-Pronuciferine

20170. R26053
   5-Methyl-5,6,7,8-tetrahydromethanopterin|5-Methyltetrahydromethanopterin|5-Methyl-H4MPT| + Gyrocarpine <=> 5,6,7,8-Tetrahydromethanopterin|H4MPT|Tetrahydromethanopterin| + Obaberine

20171. R26055
   5,6,7,8-Tetrahydromethanopterin|H4MPT|Tetrahydromethanopterin| + Palmatine <=> 5-Methyl-5,6,7,8-tetrahydromethanopterin|5-Methyltetrahydromethanopterin|5-Methyl-H4MPT| + Jatrorrhizine

20172. R26056
   5,6,7,8-Tetrahydromethanopterin|H4MPT|Tetrahydromethanopterin| + Laudanosine <=> 5-Methyl-5,6,7,8-tetrahydromethanopterin|5-Methyltetrahydromethanopterin|5-Methyl-H4MPT| + (-)-Laudanidine

20173. R26057
   5,6,7,8-Tetrahydromethanopterin|H4MPT|Tetrahydromethanopterin| + alpha-Narcotine <=> 5-Methyl-5,6,7,8-tetrahydromethanopterin|5-Methyltetrahydromethanopterin|5-Methyl-H4MPT| + Narcotoline

20174. R26058
   5-Methyl-5,6,7,8-tetrahydromethanopterin|5-Methyltetrahydromethanopterin|5-Methyl-H4MPT| + Oxyacanthine <=> 5,6,7,8-Tetrahydromethanopterin|H4MPT|Tetrahydromethanopterin| + Obaberine

20175. R26059
   5,6,7,8-Tetrahydromethanopterin|H4MPT|Tetrahydromethanopterin| + o-Methylpsychotrine <=> 5-Methyl-5,6,7,8-tetrahydromethanopterin|5-Methyltetrahydromethanopterin|5-Methyl-H4MPT| + Psychotrine

20176. R26060
   5,6,7,8-Tetrahydromethanopterin|H4MPT|Tetrahydromethanopterin| + 2'-O-Methylodoratol <=> 5-Methyl-5,6,7,8-tetrahydromethanopterin|5-Methyltetrahydromethanopterin|5-Methyl-H4MPT| + Odoratol

20177. R26061
   5-Methyl-5,6,7,8-tetrahydromethanopterin|5-Methyltetrahydromethanopterin|5-Methyl-H4MPT| + Arecaidine <=> 5,6,7,8-Tetrahydromethanopterin|H4MPT|Tetrahydromethanopterin| + Arecoline

20178. R26062
   5,6,7,8-Tetrahydromethanopterin|H4MPT|Tetrahydromethanopterin| + Arecaidine <=> 5-Methyl-5,6,7,8-tetrahydromethanopterin|5-Methyltetrahydromethanopterin|5-Methyl-H4MPT| + Guvacine

20179. R26063
   5,6,7,8-Tetrahydromethanopterin|H4MPT|Tetrahydromethanopterin| + Isoformononetin <=> 5-Methyl-5,6,7,8-tetrahydromethanopterin|5-Methyltetrahydromethanopterin|5-Methyl-H4MPT| + Daidzein

20180. R26064
   5,6,7,8-Tetrahydromethanopterin|H4MPT|Tetrahydromethanopterin| + Isorhapontin <=> 5-Methyl-5,6,7,8-tetrahydromethanopterin|5-Methyltetrahydromethanopterin|5-Methyl-H4MPT| + Astringin

20181. R26065
   5,6,7,8-Tetrahydromethanopterin|H4MPT|Tetrahydromethanopterin| + Batatasin IV <=> 5-Methyl-5,6,7,8-tetrahydromethanopterin|5-Methyltetrahydromethanopterin|5-Methyl-H4MPT| + Demethylbatatasin IV

20182. R26066
   5,6,7,8-Tetrahydromethanopterin|H4MPT|Tetrahydromethanopterin| + Orchinol <=> 5-Methyl-5,6,7,8-tetrahydromethanopterin|5-Methyltetrahydromethanopterin|5-Methyl-H4MPT| + 4,7-Dihydroxy-2-methoxy-9,10-dihydrophenanthrene

20183. R26067
   5,6,7,8-Tetrahydromethanopterin|H4MPT|Tetrahydromethanopterin| + Obtusifolin <=> 5-Methyl-5,6,7,8-tetrahydromethanopterin|5-Methyltetrahydromethanopterin|5-Methyl-H4MPT| + Norobtusifolin

20184. R26068
   5,6,7,8-Tetrahydromethanopterin|H4MPT|Tetrahydromethanopterin| + Purpurin 1-methyl ether <=> 5-Methyl-5,6,7,8-tetrahydromethanopterin|5-Methyltetrahydromethanopterin|5-Methyl-H4MPT| + Purpurin

20185. R26069
   5,6,7,8-Tetrahydromethanopterin|H4MPT|Tetrahydromethanopterin| + Homoferreirin <=> 5-Methyl-5,6,7,8-tetrahydromethanopterin|5-Methyltetrahydromethanopterin|5-Methyl-H4MPT| + Ferreirin

20186. R26070
   5,6,7,8-Tetrahydromethanopterin|H4MPT|Tetrahydromethanopterin| + Methyleugenol <=> 5-Methyl-5,6,7,8-tetrahydromethanopterin|5-Methyltetrahydromethanopterin|5-Methyl-H4MPT| + Eugenol

20187. R26071
   5,6,7,8-Tetrahydromethanopterin|H4MPT|Tetrahydromethanopterin| + Methylisoeugenol <=> 5-Methyl-5,6,7,8-tetrahydromethanopterin|5-Methyltetrahydromethanopterin|5-Methyl-H4MPT| + Isoeugenol

20188. R26072
   5,6,7,8-Tetrahydromethanopterin|H4MPT|Tetrahydromethanopterin| + Afrormosin <=> 5-Methyl-5,6,7,8-tetrahydromethanopterin|5-Methyltetrahydromethanopterin|5-Methyl-H4MPT| + Texasin

20189. R26073
   5,6,7,8-Tetrahydromethanopterin|H4MPT|Tetrahydromethanopterin| + (-)-Sativan <=> 5-Methyl-5,6,7,8-tetrahydromethanopterin|5-Methyltetrahydromethanopterin|5-Methyl-H4MPT| + Vestitol

20190. R26074
   5,6,7,8-Tetrahydromethanopterin|H4MPT|Tetrahydromethanopterin| + Deoxypodophyllotoxin <=> 5-Methyl-5,6,7,8-tetrahydromethanopterin|5-Methyltetrahydromethanopterin|5-Methyl-H4MPT| + 4'-Demethyldeoxypodophyllotoxin

20191. R26075
   5,6,7,8-Tetrahydromethanopterin|H4MPT|Tetrahydromethanopterin| + Justicidin A <=> 5-Methyl-5,6,7,8-tetrahydromethanopterin|5-Methyltetrahydromethanopterin|5-Methyl-H4MPT| + Diphyllin

20192. R26076
   5-Methyl-5,6,7,8-tetrahydromethanopterin|5-Methyltetrahydromethanopterin|5-Methyl-H4MPT| + Acutumidine <=> 5,6,7,8-Tetrahydromethanopterin|H4MPT|Tetrahydromethanopterin| + Acutumine

20193. R26078
   5,6,7,8-Tetrahydromethanopterin|H4MPT|Tetrahydromethanopterin| + Apocynin <=> 5-Methyl-5,6,7,8-tetrahydromethanopterin|5-Methyltetrahydromethanopterin|5-Methyl-H4MPT| + 3',4'-Dihydroxyacetophenone

20194. R26079
   5,6,7,8-Tetrahydromethanopterin|H4MPT|Tetrahydromethanopterin| + N-Methylflindersine <=> 5-Methyl-5,6,7,8-tetrahydromethanopterin|5-Methyltetrahydromethanopterin|5-Methyl-H4MPT| + Flindersine

20195. R26080
   5,6,7,8-Tetrahydromethanopterin|H4MPT|Tetrahydromethanopterin| + Xanthoxylin <=> 5-Methyl-5,6,7,8-tetrahydromethanopterin|5-Methyltetrahydromethanopterin|5-Methyl-H4MPT| + 2',6'-Dihydroxy-4'-methoxyacetophenone

20196. R26081
   5,6,7,8-Tetrahydromethanopterin|H4MPT|Tetrahydromethanopterin| + Skimmianine <=> 5-Methyl-5,6,7,8-tetrahydromethanopterin|5-Methyltetrahydromethanopterin|5-Methyl-H4MPT| + Haplopine

20197. R26082
   5,6,7,8-Tetrahydromethanopterin|H4MPT|Tetrahydromethanopterin| + Trachelogenin <=> 5-Methyl-5,6,7,8-tetrahydromethanopterin|5-Methyltetrahydromethanopterin|5-Methyl-H4MPT| + Nortrachelogenin

20198. R26083
   5,6,7,8-Tetrahydromethanopterin|H4MPT|Tetrahydromethanopterin| + Balfourodinium <=> 5-Methyl-5,6,7,8-tetrahydromethanopterin|5-Methyltetrahydromethanopterin|5-Methyl-H4MPT| + Pteleatine

20199. R26084
   5,6,7,8-Tetrahydromethanopterin|H4MPT|Tetrahydromethanopterin| + gamma-Fagarine <=> 5-Methyl-5,6,7,8-tetrahydromethanopterin|5-Methyltetrahydromethanopterin|5-Methyl-H4MPT| + Robustine

20200. R26085
   5-Methyl-5,6,7,8-tetrahydromethanopterin|5-Methyltetrahydromethanopterin|5-Methyl-H4MPT| + Cytisine <=> 5,6,7,8-Tetrahydromethanopterin|H4MPT|Tetrahydromethanopterin| + Caulophylline

20201. R26086
   5-Methyl-5,6,7,8-tetrahydromethanopterin|5-Methyltetrahydromethanopterin|5-Methyl-H4MPT| + Benzoylecgonine <=> 5,6,7,8-Tetrahydromethanopterin|H4MPT|Tetrahydromethanopterin| + Cocaine

20202. R26087
   5-Methyl-5,6,7,8-tetrahydromethanopterin|5-Methyltetrahydromethanopterin|5-Methyl-H4MPT| + Convolvine <=> 5,6,7,8-Tetrahydromethanopterin|H4MPT|Tetrahydromethanopterin| + Convolamine

20203. R26088
   5-Methyl-5,6,7,8-tetrahydromethanopterin|5-Methyltetrahydromethanopterin|5-Methyl-H4MPT| + Phyllalbine <=> 5,6,7,8-Tetrahydromethanopterin|H4MPT|Tetrahydromethanopterin| + Convolamine

20204. R26089
   5-Methyl-5,6,7,8-tetrahydromethanopterin|5-Methyltetrahydromethanopterin|5-Methyl-H4MPT| + Spinosyn B <=> 5,6,7,8-Tetrahydromethanopterin|H4MPT|Tetrahydromethanopterin| + Spinosyn A

20205. R26090
   5,6,7,8-Tetrahydromethanopterin|H4MPT|Tetrahydromethanopterin| + 1-Methoxyphenanthrene <=> 5-Methyl-5,6,7,8-tetrahydromethanopterin|5-Methyltetrahydromethanopterin|5-Methyl-H4MPT| + 1-Phenanthrol

20206. R26091
   5-Methyl-5,6,7,8-tetrahydromethanopterin|5-Methyltetrahydromethanopterin|5-Methyl-H4MPT| + Deoxyloganic acid tetraacetate <=> 5,6,7,8-Tetrahydromethanopterin|H4MPT|Tetrahydromethanopterin| + Deoxyloganin tetraacetate

20207. R26092
   5-Methyl-5,6,7,8-tetrahydromethanopterin|5-Methyltetrahydromethanopterin|5-Methyl-H4MPT| + Normorphine <=> 5,6,7,8-Tetrahydromethanopterin|H4MPT|Tetrahydromethanopterin| + Morphine

20208. R26093
   5-Methyl-5,6,7,8-tetrahydromethanopterin|5-Methyltetrahydromethanopterin|5-Methyl-H4MPT| + Hamayne <=> 5,6,7,8-Tetrahydromethanopterin|H4MPT|Tetrahydromethanopterin| + Crinamine

20209. R26095
   Phosphatidylcholine + 5,6,7,8-Tetrahydromethanopterin|H4MPT|Tetrahydromethanopterin| <=> Phosphatidyl-N-dimethylethanolamine + 5-Methyl-5,6,7,8-tetrahydromethanopterin|5-Methyltetrahydromethanopterin|5-Methyl-H4MPT|

20210. R26614
   L-Homocysteine + Phosphatidylcholine <=> L-Methionine + Phosphatidyl-N-dimethylethanolamine

20211. R26675
   L-Homocysteine + Phosphatidyl-N-dimethylethanolamine <=> L-Methionine + Phosphatidyl-N-methylethanolamine

20212. R26629
   L-Homocysteine + Phosphatidyl-N-methylethanolamine <=> L-Methionine + Phosphatidylethanolamine

20213. R19076
   2 NADPH + Oxygen + H+ + Phosphatidylethanolamine <=> H2O + 2 NADP+|NADP|Nicotinamideadenine dinucleotide phosphate|beta-Nicotinamideadenine dinucleotide phosphate|TPN|Triphosphopyridinenucleotide| + Carboxylate + 2-Acyl-sn-glycero-3-phosphoethanolamine

20214. R28567
   Glutathione + Phosphatidylethanolamine <=> S-Acylglutathione + 2-Acyl-sn-glycero-3-phosphoethanolamine

20215. R28563
   Glutathione + Diacylglycerol <=> 2-Acylglycerol + S-Acylglutathione

20216. R28838
   sn-Glycerol 3-phosphate + Diacylglycerol <=> 1-Acyl-sn-glycerol 3-phosphate + 2-Acylglycerol

20217. R28840
   sn-Glycerol 3-phosphate + Diacylglycerol <=> 2-Acylglycerol + 2-Acyl-sn-glycerol 3-phosphate

20218. R28981
   Glycerone phosphate + Diacylglycerol <=> 2-Acylglycerol + Acylglycerone phosphate

20219. R29118
   Choline + Diacylglycerol <=> Acylcholine + 2-Acylglycerol

20220. R28579
   Glutathione + Acylcholine <=> Choline + S-Acylglutathione

20221. R27957
   CoA|CoenzymeA|CoA-SH| + Sinapine <=> Choline + Sinapoyl-CoA

20222. R28864
   sn-Glycerol 3-phosphate + Acylcholine <=> Choline + 1-Acyl-sn-glycerol 3-phosphate

20223. R28865
   sn-Glycerol 3-phosphate + Acylcholine <=> Choline + 2-Acyl-sn-glycerol 3-phosphate

20224. R28995
   Glycerone phosphate + Acylcholine <=> Choline + Acylglycerone phosphate

20225. R29087
   Choline + Acetylshikonin <=> Acetylcholine + Alkannin

20226. R29100
   Choline + Fusarenone X <=> Acetylcholine + Nivalenol

20227. R29101
   Choline + Cerberin <=> Acetylcholine + Neriifolin

20228. R29103
   Choline + Coniferyl acetate <=> Coniferyl alcohol + Acetylcholine

20229. R29108
   Choline + Coumaryl acetate <=> Acetylcholine + 4-Coumaryl alcohol

20230. R29111
   Choline + O-Acetyl-ADP-ribose <=> ADP-ribose + Acetylcholine

20231. R29112
   Choline + Loganin pentaacetate <=> Acetylcholine + 7-Epiloganin tetraacetate

20232. R29114
   Choline + 1-Radyl-2-acetyl-sn-glycero-3-phospholipid <=> Acetylcholine + 1-Organyl-2-lyso-sn-glycero-3-phospholipid

20233. R29119
   Choline + Acetyl phosphate <=> Orthophosphate + Acetylcholine

20234. R29128
   Choline + Phenyl acetate <=> Phenol + Acetylcholine

20235. R25274
   S-Adenosyl-L-methionine|S-Adenosylmethionine|AdoMet|SAM| + Phenol <=> S-Adenosyl-L-homocysteine|S-Adenosylhomocysteine| + 3-Cresol

20236. R16759
   NADH|DPNH|Reducednicotinamide adenine dinucleotide| + Oxygen + H+ + Toluene <=> H2O + NAD+|NAD|Nicotinamideadenine dinucleotide|DPN|Diphosphopyridinenucleotide|Nadide| + 3-Cresol

20237. R16765
   NADH|DPNH|Reducednicotinamide adenine dinucleotide| + Oxygen + H+ + 3-Cresol <=> H2O + NAD+|NAD|Nicotinamideadenine dinucleotide|DPN|Diphosphopyridinenucleotide|Nadide| + Orcinol

20238. R15175
   NADH|DPNH|Reducednicotinamide adenine dinucleotide| + Oxygen + H+ + Tetracosanoic acid <=> H2O + NAD+|NAD|Nicotinamideadenine dinucleotide|DPN|Diphosphopyridinenucleotide|Nadide| + 2-Hydroxytetracosanoic acid

20239. R13034
   NADPH + Oxygen + H+ + Tetracosanoic acid <=> H2O + NADP+|NADP|Nicotinamideadenine dinucleotide phosphate|beta-Nicotinamideadenine dinucleotide phosphate|TPN|Triphosphopyridinenucleotide| + 2-Hydroxytetracosanoic acid

20240. R19895
   Oxygen + 2 H+ + Tetracosanoic acid <=> H2O + 2-Hydroxytetracosanoic acid

20241. R21723
   NADH|DPNH|Reducednicotinamide adenine dinucleotide| + H+ + 2-Hydroxytetracosanoic acid <=> H2O + NAD+|NAD|Nicotinamideadenine dinucleotide|DPN|Diphosphopyridinenucleotide|Nadide| + Tetracosanoic acid

20242. R15176
   NADH|DPNH|Reducednicotinamide adenine dinucleotide| + Oxygen + H+ + Deidaclin <=> H2O + NAD+|NAD|Nicotinamideadenine dinucleotide|DPN|Diphosphopyridinenucleotide|Nadide| + Volkenin

20243. R15177
   NADH|DPNH|Reducednicotinamide adenine dinucleotide| + Oxygen + H+ + Proacacipetalin <=> H2O + NAD+|NAD|Nicotinamideadenine dinucleotide|DPN|Diphosphopyridinenucleotide|Nadide| + Cardiospermin

20244. R15178
   NADH|DPNH|Reducednicotinamide adenine dinucleotide| + Oxygen + H+ + Volkenin <=> H2O + NAD+|NAD|Nicotinamideadenine dinucleotide|DPN|Diphosphopyridinenucleotide|Nadide| + Gynocardin

20245. R15179
   NADH|DPNH|Reducednicotinamide adenine dinucleotide| + Oxygen + H+ + Ricinoleic acid <=> H2O + NAD+|NAD|Nicotinamideadenine dinucleotide|DPN|Diphosphopyridinenucleotide|Nadide| + 12,13-DHOME

20246. R13038
   NADPH + Oxygen + H+ + Ricinoleic acid <=> H2O + NADP+|NADP|Nicotinamideadenine dinucleotide phosphate|beta-Nicotinamideadenine dinucleotide phosphate|TPN|Triphosphopyridinenucleotide| + 12,13-DHOME

20247. R19898
   Oxygen + 2 H+ + Ricinoleic acid <=> H2O + 12,13-DHOME

20248. R132512
   12,13-DHOME <=> H2O + 13(S)-HODE

20249. R10406
   Hydrogen peroxide|H2O2|Oxydol| + 13(S)-HODE <=> 2 H2O + 13-OxoODE

20250. R14714
   H2O + NADP+|NADP|Nicotinamideadenine dinucleotide phosphate|beta-Nicotinamideadenine dinucleotide phosphate|TPN|Triphosphopyridinenucleotide| + 13(S)-HODE <=> NADPH + Oxygen + H+ + 9-cis,11-trans-Octadecadienoate

20251. R6294
   NADPH + H+ + 9-cis,11-trans-Octadecadienoate <=> NADP+|NADP|Nicotinamideadenine dinucleotide phosphate|beta-Nicotinamideadenine dinucleotide phosphate|TPN|Triphosphopyridinenucleotide| + (11E)-Octadecenoic acid

20252. R6293
   NADPH + H+ + Maleimide <=> NADP+|NADP|Nicotinamideadenine dinucleotide phosphate|beta-Nicotinamideadenine dinucleotide phosphate|TPN|Triphosphopyridinenucleotide| + Succinimide

20253. R6296
   NADP+|NADP|Nicotinamideadenine dinucleotide phosphate|beta-Nicotinamideadenine dinucleotide phosphate|TPN|Triphosphopyridinenucleotide| + cis-1,2-Dihydroxy-1,2-dihydrodibenzothiophene <=> NADPH + H+ + 1,2-Dihydroxydibenzothiophene

20254. R6297
   NADP+|NADP|Nicotinamideadenine dinucleotide phosphate|beta-Nicotinamideadenine dinucleotide phosphate|TPN|Triphosphopyridinenucleotide| + 5,6-Dihydroxy-3-methyl-2-oxo-1,2,5,6-tetrahydroquinoline <=> NADPH + H+ + 5,6-Dihydroxy-3-methyl-2-oxo-1,2-dihydroquinoline

20255. R6303
   NADPH + H+ + Megestrol acetate <=> NADP+|NADP|Nicotinamideadenine dinucleotide phosphate|beta-Nicotinamideadenine dinucleotide phosphate|TPN|Triphosphopyridinenucleotide| + Medroxyprogesterone acetate

20256. R6304
   NADPH + H+ + Methacycline <=> NADP+|NADP|Nicotinamideadenine dinucleotide phosphate|beta-Nicotinamideadenine dinucleotide phosphate|TPN|Triphosphopyridinenucleotide| + Doxycycline

20257. R12957
   NADPH + Oxygen + H+ + Doxycycline <=> H2O + NADP+|NADP|Nicotinamideadenine dinucleotide phosphate|beta-Nicotinamideadenine dinucleotide phosphate|TPN|Triphosphopyridinenucleotide| + Oxytetracycline

20258. R12900
   NADPH + Oxygen + H+ + Tetracycline <=> H2O + NADP+|NADP|Nicotinamideadenine dinucleotide phosphate|beta-Nicotinamideadenine dinucleotide phosphate|TPN|Triphosphopyridinenucleotide| + Oxytetracycline

20259. R19860
   Oxygen + 2 H+ + Doxycycline <=> H2O + Oxytetracycline

20260. R20549
   Oxygen + 2 H+ + Tetracycline <=> H2O + Oxytetracycline

20261. R132723
   H2O + Methacycline <=> Oxytetracycline

20262. R6307
   NADPH + H+ + Cortancyl <=> NADP+|NADP|Nicotinamideadenine dinucleotide phosphate|beta-Nicotinamideadenine dinucleotide phosphate|TPN|Triphosphopyridinenucleotide| + Cortisone acetate

20263. R6308
   NADP+|NADP|Nicotinamideadenine dinucleotide phosphate|beta-Nicotinamideadenine dinucleotide phosphate|TPN|Triphosphopyridinenucleotide| + Dihydroergotamine <=> NADPH + H+ + Ergotamine

20264. R6310
   NADP+|NADP|Nicotinamideadenine dinucleotide phosphate|beta-Nicotinamideadenine dinucleotide phosphate|TPN|Triphosphopyridinenucleotide| + (+)-(3S,4R)-cis-3,4-Dihydroxy-3,4-dihydrofluorene <=> NADPH + H+ + 3,4-Dihydroxyfluorene

20265. R10979
   Oxygen + 3,4-Dihydroxyfluorene <=> 2-Hydroxy-4-(2-oxo-1,3-dihydro-2H-inden-1-ylidene)but-2-enoic acid

20266. R6313
   NADPH + H+ + (9Z)-(13S)-12,13-Epoxyoctadeca-9,11-dienoic acid <=> NADP+|NADP|Nicotinamideadenine dinucleotide phosphate|beta-Nicotinamideadenine dinucleotide phosphate|TPN|Triphosphopyridinenucleotide| + Vernolic acid

20267. R6314
   NADPH + H+ + Cucurbitacin E <=> NADP+|NADP|Nicotinamideadenine dinucleotide phosphate|beta-Nicotinamideadenine dinucleotide phosphate|TPN|Triphosphopyridinenucleotide| + Cucurbitacin B

20268. R6315
   NADPH + H+ + Mesembrenone <=> NADP+|NADP|Nicotinamideadenine dinucleotide phosphate|beta-Nicotinamideadenine dinucleotide phosphate|TPN|Triphosphopyridinenucleotide| + Mesembrine

20269. R6316
   NADPH + H+ + Cucurbitacin I <=> NADP+|NADP|Nicotinamideadenine dinucleotide phosphate|beta-Nicotinamideadenine dinucleotide phosphate|TPN|Triphosphopyridinenucleotide| + Cucurbitacin D

20270. R6317
   NADPH + H+ + Cucurbitacin J <=> NADP+|NADP|Nicotinamideadenine dinucleotide phosphate|beta-Nicotinamideadenine dinucleotide phosphate|TPN|Triphosphopyridinenucleotide| + Cucurbitacin H

20271. R6318
   NADPH + H+ + Cucurbitacin I <=> NADP+|NADP|Nicotinamideadenine dinucleotide phosphate|beta-Nicotinamideadenine dinucleotide phosphate|TPN|Triphosphopyridinenucleotide| + Cucurbitacin L

20272. R6319
   NADPH + H+ + Cucurbitacin F <=> NADP+|NADP|Nicotinamideadenine dinucleotide phosphate|beta-Nicotinamideadenine dinucleotide phosphate|TPN|Triphosphopyridinenucleotide| + Cucurbitacin P

20273. R6322
   NADPH + H+ + Dehydrotremetone <=> NADP+|NADP|Nicotinamideadenine dinucleotide phosphate|beta-Nicotinamideadenine dinucleotide phosphate|TPN|Triphosphopyridinenucleotide| + Tremetone

20274. R6323
   NADP+|NADP|Nicotinamideadenine dinucleotide phosphate|beta-Nicotinamideadenine dinucleotide phosphate|TPN|Triphosphopyridinenucleotide| + Gnididin <=> NADPH + H+ + Gniditrin

20275. R21400
   NADH|DPNH|Reducednicotinamide adenine dinucleotide| + Oxygen + H+ + Gnididin <=> 2 H2O + NAD+|NAD|Nicotinamideadenine dinucleotide|DPN|Diphosphopyridinenucleotide|Nadide| + Gniditrin

20276. R15180
   NADH|DPNH|Reducednicotinamide adenine dinucleotide| + Oxygen + H+ + Dodecane <=> H2O + NAD+|NAD|Nicotinamideadenine dinucleotide|DPN|Diphosphopyridinenucleotide|Nadide| + 1-Dodecanol

20277. R13039
   NADPH + Oxygen + H+ + Dodecane <=> H2O + NADP+|NADP|Nicotinamideadenine dinucleotide phosphate|beta-Nicotinamideadenine dinucleotide phosphate|TPN|Triphosphopyridinenucleotide| + 1-Dodecanol

20278. R21242
   Oxygen + 2 H+ + Dodecane <=> H2O + 1-Dodecanol

20279. R21725
   NADH|DPNH|Reducednicotinamide adenine dinucleotide| + H+ + 1-Dodecanol <=> H2O + NAD+|NAD|Nicotinamideadenine dinucleotide|DPN|Diphosphopyridinenucleotide|Nadide| + Dodecane

20280. R15181
   NADH|DPNH|Reducednicotinamide adenine dinucleotide| + Oxygen + H+ + Hentriacontane <=> H2O + NAD+|NAD|Nicotinamideadenine dinucleotide|DPN|Diphosphopyridinenucleotide|Nadide| + Hentriacontan-1-ol

20281. R15182
   NADH|DPNH|Reducednicotinamide adenine dinucleotide| + Oxygen + H+ + Nonacosane <=> H2O + NAD+|NAD|Nicotinamideadenine dinucleotide|DPN|Diphosphopyridinenucleotide|Nadide| + (10S)-Nonacosan-10-ol

20282. R15183
   NADH|DPNH|Reducednicotinamide adenine dinucleotide| + Oxygen + H+ + Glucobrassicanapin <=> H2O + NAD+|NAD|Nicotinamideadenine dinucleotide|DPN|Diphosphopyridinenucleotide|Nadide| + Gluconapoleiferin

20283. R15184
   NADH|DPNH|Reducednicotinamide adenine dinucleotide| + Oxygen + H+ + Gluconapin <=> H2O + NAD+|NAD|Nicotinamideadenine dinucleotide|DPN|Diphosphopyridinenucleotide|Nadide| + Progoitrin

20284. R15185
   NADH|DPNH|Reducednicotinamide adenine dinucleotide| + Oxygen + H+ + Gluconasturtiin <=> H2O + NAD+|NAD|Nicotinamideadenine dinucleotide|DPN|Diphosphopyridinenucleotide|Nadide| + Glucobarbarin

20285. R13044
   NADPH + Oxygen + H+ + Gluconasturtiin <=> H2O + NADP+|NADP|Nicotinamideadenine dinucleotide phosphate|beta-Nicotinamideadenine dinucleotide phosphate|TPN|Triphosphopyridinenucleotide| + Glucobarbarin

20286. R19902
   Oxygen + 2 H+ + Gluconasturtiin <=> H2O + Glucobarbarin

20287. R21727
   NADH|DPNH|Reducednicotinamide adenine dinucleotide| + H+ + Glucobarbarin <=> H2O + NAD+|NAD|Nicotinamideadenine dinucleotide|DPN|Diphosphopyridinenucleotide|Nadide| + Gluconasturtiin

20288. R15186
   NADH|DPNH|Reducednicotinamide adenine dinucleotide| + Oxygen + H+ + Glucoputranjivin <=> H2O + NAD+|NAD|Nicotinamideadenine dinucleotide|DPN|Diphosphopyridinenucleotide|Nadide| + Glucosisymbrin

20289. R13045
   NADPH + Oxygen + H+ + Glucoputranjivin <=> H2O + NADP+|NADP|Nicotinamideadenine dinucleotide phosphate|beta-Nicotinamideadenine dinucleotide phosphate|TPN|Triphosphopyridinenucleotide| + Glucosisymbrin

20290. R21244
   Oxygen + 2 H+ + Glucoputranjivin <=> H2O + Glucosisymbrin

20291. R21728
   NADH|DPNH|Reducednicotinamide adenine dinucleotide| + H+ + Glucosisymbrin <=> H2O + NAD+|NAD|Nicotinamideadenine dinucleotide|DPN|Diphosphopyridinenucleotide|Nadide| + Glucoputranjivin

20292. R15188
   NADH|DPNH|Reducednicotinamide adenine dinucleotide| + Oxygen + H+ + Falcarinol <=> H2O + NAD+|NAD|Nicotinamideadenine dinucleotide|DPN|Diphosphopyridinenucleotide|Nadide| + Falcarindiol

20293. R15189
   NADH|DPNH|Reducednicotinamide adenine dinucleotide| + Oxygen + H+ + Chelidonic acid <=> H2O + NAD+|NAD|Nicotinamideadenine dinucleotide|DPN|Diphosphopyridinenucleotide|Nadide| + Meconic acid

20294. R13048
   NADPH + Oxygen + H+ + Chelidonic acid <=> H2O + NADP+|NADP|Nicotinamideadenine dinucleotide phosphate|beta-Nicotinamideadenine dinucleotide phosphate|TPN|Triphosphopyridinenucleotide| + Meconic acid

20295. R6325
   NADPH + H+ + Samidin <=> NADP+|NADP|Nicotinamideadenine dinucleotide phosphate|beta-Nicotinamideadenine dinucleotide phosphate|TPN|Triphosphopyridinenucleotide| + Dihydrosamidin

20296. R6326
   NADP+|NADP|Nicotinamideadenine dinucleotide phosphate|beta-Nicotinamideadenine dinucleotide phosphate|TPN|Triphosphopyridinenucleotide| + Arctiopicrin <=> NADPH + H+ + Onopordopicrin

20297. R6327
   NADPH + H+ + Angustibalin <=> NADP+|NADP|Nicotinamideadenine dinucleotide phosphate|beta-Nicotinamideadenine dinucleotide phosphate|TPN|Triphosphopyridinenucleotide| + Arnicolide A

20298. R6328
   NADPH + H+ + Aromaticin <=> NADP+|NADP|Nicotinamideadenine dinucleotide phosphate|beta-Nicotinamideadenine dinucleotide phosphate|TPN|Triphosphopyridinenucleotide| + Confertin

20299. R6329
   NADPH + H+ + Parthenin <=> NADP+|NADP|Nicotinamideadenine dinucleotide phosphate|beta-Nicotinamideadenine dinucleotide phosphate|TPN|Triphosphopyridinenucleotide| + Coronopilin

20300. R6330
   NADPH + H+ + Ambrosin <=> NADP+|NADP|Nicotinamideadenine dinucleotide phosphate|beta-Nicotinamideadenine dinucleotide phosphate|TPN|Triphosphopyridinenucleotide| + Damsin

20301. R6331
   NADP+|NADP|Nicotinamideadenine dinucleotide phosphate|beta-Nicotinamideadenine dinucleotide phosphate|TPN|Triphosphopyridinenucleotide| + Dihydromikanolide <=> NADPH + H+ + Mikanolide

20302. R6332
   NADPH + H+ + Fastigilin C <=> NADP+|NADP|Nicotinamideadenine dinucleotide phosphate|beta-Nicotinamideadenine dinucleotide phosphate|TPN|Triphosphopyridinenucleotide| + Fastigilin B

20303. R6333
   NADPH + H+ + Parthenin <=> NADP+|NADP|Nicotinamideadenine dinucleotide phosphate|beta-Nicotinamideadenine dinucleotide phosphate|TPN|Triphosphopyridinenucleotide| + Hymenolin

20304. R6334
   NADP+|NADP|Nicotinamideadenine dinucleotide phosphate|beta-Nicotinamideadenine dinucleotide phosphate|TPN|Triphosphopyridinenucleotide| + Orizabin <=> NADPH + H+ + Zexbrevin B

20305. R24133
   S-Adenosyl-L-methionine|S-Adenosylmethionine|AdoMet|SAM| + Zexbrevin B <=> S-Adenosyl-L-homocysteine|S-Adenosylhomocysteine| + H+ + Niveusin C

20306. R23383
   S-Adenosyl-L-methionine|S-Adenosylmethionine|AdoMet|SAM| + 2-Butenoate <=> S-Adenosyl-L-homocysteine|S-Adenosylhomocysteine| + H+ + Tiglic acid

20307. R23384
   S-Adenosyl-L-methionine|S-Adenosylmethionine|AdoMet|SAM| + Campesterol <=> S-Adenosyl-L-homocysteine|S-Adenosylhomocysteine| + H+ + beta-Sitosterol

20308. R9659
   Oxygen + beta-Sitosterol <=> Hydrogen peroxide|H2O2|Oxydol| + Fucosterol

20309. R9383
   Oxygen + 9,10-Dihydroergocornine methanesulfonate <=> Hydrogen peroxide|H2O2|Oxydol| + Ergocornine + Methanesulfonic acid

20310. R9391
   Oxygen + 5alpha-Androstane-3,11,17-trione <=> Hydrogen peroxide|H2O2|Oxydol| + Adrenosterone

20311. R9404
   Oxygen + Cholesteryl oleate <=> Hydrogen peroxide|H2O2|Oxydol| + Cholesteryl linoleate